AGORA2 Escherichia coli 2867750: Pyrimidine synthesis
Organism: Escherichia coli 2867750
23 reactions and 21 genes.

1. Carbamoyl-Phosphate Synthase (Glutamine-Hydrolysing), EC 6.3.5.5
   2 ATP + L-glutamine + Water + Bicarbonate → 2 ADP + Carbamoyl phosphate + L-glutamate + 2 proton + hydrogenphosphate  (cytosol)
   Genes: 1116031.3.25_4.peg or 1116031.3.26_1.peg
   Rhea 18636; KEGG R00575; MetaNetX MNXR96485

2. aspartate carbamoyltransferase, EC 2.1.3.2
   L-aspartate + Carbamoyl phosphate → N-Carbamoyl-L-aspartate + proton + hydrogenphosphate  (cytosol)
   Genes: 1116031.3.4828_5.peg
   Rhea 20016; KEGG R01397; MetaNetX MNXR96080

3. Dihydroorotase, EC 3.5.2.3
   (S)-dihydroorotate + Water ⇌ N-Carbamoyl-L-aspartate + proton  (cytosol)
   Genes: 1116031.3.1120_6.peg
   Rhea 24299; KEGG R01993; MetaNetX MNXR97428

4. CTP Synthase (Glutamine), EC 6.3.4.2
   ATP + L-glutamine + Water + UTP → ADP + CTP + L-glutamate + 2 proton + hydrogenphosphate  (cytosol)
   Genes: 1116031.3.3220_19.peg
   Rhea 26429; KEGG R00573; MetaNetX MNXR96945

5. dihydoorotic acid dehydrogenase (quinone8), EC 1.3.5.2
   (S)-dihydroorotate + Ubiquinone-8 → Orotate + Ubiquinol-8  (cytosol)
   Genes: 1116031.3.1006_7.peg
   MetaNetX MNXR68704

6. Orotidine-5-phosphate pyrophosphate phosphoribosyltransferase, EC 2.4.2.10
   Orotate + 5-Phospho-alpha-D-ribose 1-diphosphate → Orotidine 5-phosphate + Diphosphate  (cytosol)
   Genes: 1116031.3.4188_13.peg
   MetaNetX MNXR69599

7. Orotidine-5-Phosphate Decarboxylase, EC 4.1.1.23
   proton + Orotidine 5-phosphate → Carbon dioxide + UMP  (cytosol)
   Genes: 1116031.3.1368_14.peg
   Rhea 11599; KEGG R00965; MetaNetX MNXR102190

8. dihydroorotic acid (menaquinone-8), EC 1.3.5.2
   (S)-dihydroorotate + Menaquinone 8 → Menaquinol 8 + Orotate  (cytosol)
   Genes: 1116031.3.1006_7.peg
   MetaNetX MNXR26702

9. Uridine Kinase (ATP:Uridine), EC 2.7.1.213, 2.7.1.48
   ATP + Uridine → ADP + proton + UMP  (cytosol)
   Genes: EC2867750_RS12210 or WP_001295424.1 or (EC2867750_RS16455 or WP_000808376.1)
   KEGG R00964; MetaNetX MNXR105162

10. cytidine kinase (dCTP:Cytidine), EC 2.7.1.48
   Cytidine + dCTP → CMP + dCDP + proton  (cytosol)
   Genes: EC2867750_RS12210 or (WP_000808376.1 or EC2867750_RS16455)
   MetaNetX MNXR73903

11. cytidine kinase (dUTP:Cytidine), EC 2.7.1.48
   Cytidine + dUTP → CMP + dUDP + proton  (cytosol)
   Genes: EC2867750_RS12210 or (WP_000808376.1 or EC2867750_RS16455)
   MetaNetX MNXR73904

12. cytidine kinase (dATP:Cytidine), EC 2.7.1.48
   Cytidine + dATP → CMP + dADP + proton  (cytosol)
   Genes: EC2867750_RS12210 or (WP_000808376.1 or EC2867750_RS16455)
   MetaNetX MNXR59265

13. cytidine kinase (dGTP:Cytidine), EC 2.7.1.48
   Cytidine + dGTP → CMP + dGDP + proton  (cytosol)
   Genes: EC2867750_RS12210 or (EC2867750_RS16455 or WP_000808376.1)
   MetaNetX MNXR73843

14. cytidine kinase (dTTP:Cytidine), EC 2.7.1.48
   Cytidine + dTTP → CMP + dTDP + proton  (cytosol)
   Genes: EC2867750_RS12210 or (WP_000808376.1 or EC2867750_RS16455)
   MetaNetX MNXR73844

15. uridine kinase (GTP:Uridine), EC 2.7.1.48
   GTP + Uridine → GDP + proton + UMP  (cytosol)
   Genes: EC2867750_RS12210 or WP_001295424.1 or (EC2867750_RS16455 or WP_000808376.1)
   KEGG R00968; MetaNetX MNXR105163

16. uridine kinase (ITP:Uridine), EC 2.7.1.48
   ITP(3-) + Uridine → proton + IDP(3-) + UMP  (cytosol)
   Genes: EC2867750_RS12210 or WP_001295424.1 or (WP_000808376.1 or EC2867750_RS16455)
   KEGG R00970; MetaNetX MNXR105164

17. uridine kinase (UTP:Uridine), EC 2.7.1.48
   Uridine + UTP → proton + UDP + UMP  (cytosol)
   Genes: EC2867750_RS12210 or (EC2867750_RS16455 or WP_000808376.1)
   MetaNetX MNXR73712

18. uridine kinase (dCTP:Uridine), EC 2.7.1.48
   dCTP + Uridine → dCDP + proton + UMP  (cytosol)
   Genes: EC2867750_RS12210 or (EC2867750_RS16455 or WP_000808376.1)
   MetaNetX MNXR73895

19. uridine kinase (dUTP:Uridine), EC 2.7.1.48
   dUTP + Uridine → dUDP + proton + UMP  (cytosol)
   Genes: EC2867750_RS12210 or (EC2867750_RS16455 or WP_000808376.1)
   MetaNetX MNXR73896

20. uridine kinase (dATP:Uridine), EC 2.7.1.48
   dATP + Uridine → dADP + proton + UMP  (cytosol)
   Genes: EC2867750_RS12210 or (WP_000808376.1 or EC2867750_RS16455)
   MetaNetX MNXR59266

21. uridine kinase (dGTP:Uridine), EC 2.7.1.48
   dGTP + Uridine → dGDP + proton + UMP  (cytosol)
   Genes: EC2867750_RS12210 or (EC2867750_RS16455 or WP_000808376.1)
   MetaNetX MNXR73814

22. uridine kinase (dTTP:Uridine), EC 2.7.1.48
   dTTP + Uridine → dTDP + proton + UMP  (cytosol)
   Genes: EC2867750_RS12210 or (EC2867750_RS16455 or WP_000808376.1)
   MetaNetX MNXR73845

23. yUMP synthetase, EC 4.2.1.70
   alpha-D-Ribose 5-phosphate + uracil ⇌ Water + Pseudouridine 5-phosphate  (cytosol)
   Genes: (EC2867750_RS13525 and EC2867750_RS18765) or (EC2867750_RS12890 and EC2867750_RS06345 and EC2867750_RS15455 and (EC2867750_RS05870 or WP_000846343.1) and EC2867750_RS06930 and EC2867750_RS00280)
   MetaNetX MNXR70083

Genes: 1116031.3.4828_5.peg, 1116031.3.25_4.peg, 1116031.3.26_1.peg, 1116031.3.3220_19.peg, 1116031.3.1006_7.peg, 1116031.3.1120_6.peg, 1116031.3.1368_14.peg, 1116031.3.4188_13.peg, EC2867750_RS12210, WP_001295424.1, EC2867750_RS16455, WP_000808376.1, EC2867750_RS13525, EC2867750_RS18765, EC2867750_RS12890, EC2867750_RS06345, EC2867750_RS15455, EC2867750_RS05870, WP_000846343.1, EC2867750_RS06930, EC2867750_RS00280